Cardiolipin Biosynthesis CL(14:1(9Z)/18:0/18:0/20:1(13Z)) (SMP0010416, PW011274)

Organism: Saccharomyces cerevisiae
Category: Metabolic

Reactions
1. Hydrogen Ion + Glycerone phosphate + NADPH => NADP + Glycerol 3-phosphate
2. (2E)-Hexadecenoyl-CoA + Glycerol 3-phosphate => Coenzyme A + 1-palmitoylglycerol 3-phosphate; catalysed by Glycerol-3-phosphate O-acyltransferase (GPT2, SCT1)
3. Palmityl-CoA + 1-palmitoylglycerol 3-phosphate => Coenzyme A + PA(14:1(9Z)/18:0); catalysed by oleoyl-CoA: lysophosphatidate acyltransferase (LOA1, ALE1, TGL4, SLC1, TGL5)
4. Transport: PA(14:1(9Z)/18:0) [Mitochondrial Outer Membrane] => PA(14:1(9Z)/18:0) [Inner Membrane]; transporter: Ups1/Mdm35p heterodimer (UPS1, MDM35)
5. Transport: PA(14:1(9Z)/18:0) [Endoplasmic Reticulum] => PA(14:1(9Z)/18:0) [Mitochondrial Outer Membrane]; transporter: ERMES COMPLEX (MMM1, MDM12, MDM10, MDM34)
6. Cytidine triphosphate + Hydrogen Ion + PA(14:1(9Z)/18:0) => CDP-DG(14:1(9Z)/18:0) + Pyrophosphate; catalysed by Phosphatidate cytidylyltransferase (CDS1, TAM41); EC 2.7.7.41
7. CDP-DG(14:1(9Z)/18:0) + Glycerol 3-phosphate => Cytidine monophosphate + PGP(14:1(9Z)/18:0) + Hydrogen Ion; catalysed by CDP-diacylglycerol--glycerol-3-phosphate 3-phosphatidyltransferase (PGS1); EC 2.7.8.5
8. PGP(14:1(9Z)/18:0) + Water => PG(14:1(9Z)/18:0) + Phosphate; catalysed by Phosphatidylglycerophosphatase GEP4, mitochondrial (GEP4); EC 3.1.3.27
9. PG(14:1(9Z)/18:0) + CDP-DG(18:0/20:1(13Z)) => Cytidine monophosphate + Hydrogen Ion + CL(14:1(9Z)/18:0/18:0/20:1(13Z)); catalysed by Cardiolipin synthase (CMP-forming) (CRD1); EC 2.7.8.41
10. CL(14:1(9Z)/18:0/18:0/20:1(13Z)) => CL(14:1(9Z)/18:0/18:0/20:1(13Z)) (the change is not specified)
11. CL(14:1(9Z)/18:0/18:0/20:1(13Z)) => 1-MLCL(0:0/16:0/16:0/16:0); catalysed by lipase Cldp1 (CENPK1137D_3078)
12. 1-MLCL(0:0/16:0/16:0/16:0) => 2-MLCL(16:0/16:0/16:0/0:0)
13. 2-MLCL(16:0/16:0/16:0/0:0) => 2-MLCL(16:0/16:0/16:0/0:0) (the change is not specified)
14. 2-MLCL(16:0/16:0/16:0/0:0) => CL(14:1(9Z)/18:0/18:0/20:1(13Z)); catalysed by transacylase Taz1p (CENPK1137D_1833)

Proteins
Glycerol-3-phosphate O-acyltransferase 2 (GPT2, P36148); Glycerol-3-phosphate O-acyltransferase 1 (SCT1, P32784); acyl-CoA:lyso-phospholipid acyltransferase (ALE1, Q08548); Probable 1-acyl-sn-glycerol-3-phosphate acyltransferase (SLC1, P33333); Lipase 4 (TGL4, P36165); Lysophosphatidic acid:oleoyl-CoA acyltransferase 1 (LOA1, Q06508); Lipase 5 (TGL5, Q12043); CDP-diacylglycerol--glycerol-3-phosphate 3-phosphatidyltransferase (PGS1, P25578); Phosphatidate cytidylyltransferase, mitochondrial (TAM41, P53230); Phosphatidylglycerophosphatase GEP4, mitochondrial (GEP4, P38812); Protein UPS1, mitochondrial (UPS1, Q05776); Mitochondrial distribution and morphology protein 34 (MDM34, P53083); Phosphatidate cytidylyltransferase (CDS1, P38221); Mitochondrial distribution and morphology protein 35 (MDM35, O60200); Maintenance of mitochondrial morphology protein 1 (MMM1, P41800); Mitochondrial distribution and morphology protein 10 (MDM10, P18409); Mitochondrial distribution and morphology protein 12 (MDM12, Q92328); Cardiolipin synthase (CMP-forming) (CRD1, Q07560); lipase Cldp1 (CENPK1137D_3078, N1P9W4); transacylase Taz1p (CENPK1137D_1833, N1NWI7)

Metabolites
(2E)-Hexadecenoyl-CoA; 1-MLCL(0:0/16:0/16:0/16:0); 1-palmitoylglycerol 3-phosphate; 2-MLCL(16:0/16:0/16:0/0:0); CDP-DG(14:1(9Z)/18:0); CDP-DG(18:0/20:1(13Z)); CL(14:1(9Z)/18:0/18:0/20:1(13Z)); Coenzyme A; Cytidine monophosphate; Cytidine triphosphate; Glycerol 3-phosphate; Glycerone phosphate; Hydrogen Ion; NADP; NADPH; PA(14:1(9Z)/18:0); PG(14:1(9Z)/18:0); PGP(14:1(9Z)/18:0); Palmityl-CoA; Phosphate; Pyrophosphate; Water

Description
The biosynthesis of cardiolipin (CL) begins in the endoplasmic reticulum. Glycerone phosphate interacts with an NADPH resulting in the release of NADP and glycerol 3-phosphate. Glycerol 3-phosphate reacts with glycerol-3-phosphate O-acyltransferase resulting in the release of 1-acyl-sn-glycerol 3-phosphate (lysophosphatidic acid or LysoPA). The resulting compound reacts with an acyl-CoA via lysophosphatidate acyltransferase, resulting in the release of a phosphatidic acid (PA or 1,2-diacyl-sn-glycerol 3-phosphate). Phosphatidic acid is transported to the mitochondrial outer membrane. Once in, it gets transported into the mitochondrial inner membrane. The phosphatidic acid reacts with cytidine triphosphate through a phosphatidate cytidyltransferase resulting in the release of a CDP-diacylglycerol (CDP-DG). The resulting compound reacts with a glycerol 3-phosphate through a CDP-diacylglycerol-glycerol-3-phosphate 3-phosphatidyltransferase resulting in the release of cytidine monophosphate and phosphatidylglycerophosphate (PGP). PGP reacts with phosphatidylglycerophosphatase GEP4 resulting in the release of phosphatidylglycerol (PG). PG reacts with a CDP-DG through a cardiolipin synthase resulting in the release of CL and cytidine monophosphate. Cardiolipin remodelling begins with the removal of an acyl chain to form 1-monolysocardiolipin (1-MLCL) via the lipase Cld1p. This is followed by the enzyme Taz1p transferring an acyl chain from a phospholipid (e.g. phosphatidylcholine) to reform cardiolipin.